De Novo Triacylglycerol Biosynthesis TG(18:2(9Z,12Z)/18:0/20:5(5Z,8Z,11Z,14Z,17Z)) (PW174628)

Organism: Rattus norvegicus
Category: Metabolic
Propagated by homology from PW025040

Summary
A triglyceride (TG, triacylglycerol, TAG, or triacylglyceride) is an ester derived from glycerol and three fatty acids. Triglycerides are the main constituents of body fat in humans and other animals, as well as vegetable fat. They are also present in the blood to enable the bidirectional transference of adipose fat and blood glucose from the liver, and are a major component of human skin oils. (Wikipedia) De novo biosynthesis of triglycerides is also known as the phosphatidic acid pathway, and it is mainly associated with the liver and adipose tissue. All membrane-localized enzymes are coloured dark green in the image. First, dihydroxyacetone phosphate (or glycerone phosphate) from glycolysis is used by the cytosolic enzyme glycerol-3-phosphate dehydrogenase [NAD(+)] to synthesize sn-glycerol 3-phosphate. Second, the mitochondrial outer membrane enzyme glycerol-3-phosphate acyltransferase esterifies an acyl-group to the sn-1 position of sn-glycerol 3-phosphate to form 1-acyl-sn-glycerol 3-phosphate (lysophosphatidic acid or LPA). The next three steps are localized to the endoplasmic reticulum membrane. The enzyme 1-acyl-sn-glycerol-3-phosphate acyltransferase converts LPA into phosphatidic acid (1,2-diacyl-sn-glycerol 3-phosphate) by esterifying an acyl-group to the sn-2 position of the glycerol backbone. Next, magnesium-dependent phosphatidate phosphatase catalyzes the conversion of phosphatidic acid into diacylglycerol. Last, the enzyme diacylglycerol O-acyltransferase synthesizes triacylglycerol from diacylglycerol and a fatty acyl-CoA.

Reactions among these elements
1. Dihydroxyacetone phosphate + NADH => Glycerol 3-phosphate + NAD; catalysed by Glycerol-3-phosphate dehydrogenase [NAD(+)], cytoplasmic
2. Linoleoyl-CoA + Glycerol 3-phosphate => Coenzyme A + LysoPA(18:2(9Z,12Z)/0:0); catalysed by Glycerol-3-phosphate acyltransferase (Gpat2), glycerol-3-phosphate acyltransferase
3. LysoPA(18:2(9Z,12Z)/0:0) + Stearoyl-CoA => Coenzyme A + PA(18:2(9Z,12Z)/18:0); catalysed by 1-Acyl-sn-glycerol-3-phosphate acyltransferase
4. PA(18:2(9Z,12Z)/18:0) + Water => DG(18:2(9Z,12Z)/18:0/0:0) + Phosphate; catalysed by Phosphatidate phosphatase
5. DG(18:2(9Z,12Z)/18:0/0:0) + Eicosapentaenoyl-CoA => TG(18:2(9Z,12Z)/18:0/20:5(5Z,8Z,11Z,14Z,17Z)) + Coenzyme A; catalysed by Diacylglycerol O-acyltransferase

Proteins
Glycerol-3-phosphate dehydrogenase [NAD(+)], cytoplasmic (Gpd1, Q5I0F4)

Metabolites
Coenzyme A; DG(18:2(9Z,12Z)/18:0/0:0); Dihydroxyacetone phosphate; Eicosapentaenoyl-CoA; Glycerol 3-phosphate; Hydrogen Ion; Linoleoyl-CoA; LysoPA(18:2(9Z,12Z)/0:0); NAD; NADH; PA(18:2(9Z,12Z)/18:0); Phosphate; Stearoyl-CoA; TG(18:2(9Z,12Z)/18:0/20:5(5Z,8Z,11Z,14Z,17Z)); Water